Lactobacillus reuteri strain 105c (Tjmoutinho/Lactobacillus): Glycerolipid metabolism
Organism: Limosilactobacillus reuteri
4 reactions and 7 genes.
The model file names no subsystems; reactions are grouped by the subsystem or pathway that their identifiers have in BiGG, VMH, KEGG or MetaCyc, so a group may be only a fragment of its pathway.

1. glycerol:NAD+ 2-oxidoreductase, EC 1.1.1.6
   NAD + Glycerol <=> NADH + H+ + Glycerone  (cytosol)
   Genes: 1598_._342_._peg_._1831 or 1598_._342_._peg_._1831

2. ATP:glycerol 3-phosphotransferase, EC 2.7.1.30
   ATP + Glycerol <=> ADP + H+ + Glycerol-3-phosphate  (cytosol)
   Genes: 1598_._342_._peg_._935

3. Glycerol:NAD+ oxidoreductase, EC 1.1.1.-, 1.1.1.1, 1.1.1.21
   NAD + Glycerol <=> NADH + H+ + D-Glyceraldehyde  (cytosol)
   Genes: 1598_._342_._peg_._1002 or 1598_._342_._peg_._1520 or 1598_._342_._peg_._1887 or 1598_._342_._peg_._572

4. propane-1,3-diol:NAD+ 1-oxidoreductase, EC 1.1.1.202
   NAD + 1,3-Propanediol <=> NADH + H+ + 3-Hydroxypropanal  (cytosol)
   Genes: 1598_._342_._peg_._1790 or 1598_._342_._peg_._1790